487521.10 (emmamglass/ProbioticsAndWomensHealth): Glycerophospholipid metabolism
Organism: Mycobacterium intracellulare ATCC 13950
23 reactions and 22 genes.
The model file names no subsystems; reactions are grouped by the subsystem or pathway that their identifiers have in BiGG, VMH, KEGG or MetaCyc, so a group may be only a fragment of its pathway.
Identifiers like xph:XppCFBP6546_13635 are KEGG genes, often of other species, which seem to stand in for this genome's matching genes.

1. cardiolipin synthase, EC 2.7.8.-
   2 Phosphatidylglycerol ⇌ Cardiolipin + Glycerol  (cytosol)
   Genes: xph:XppCFBP6546_13635

2. Cdp-Diacylglycerol:Phosphatidylglycerol 3-Phosphatidyltransferase, EC 2.7.8.-
   CDP-diacylglycerol + Phosphatidylglycerol ⇌ Cardiolipin + CMP + H+  (cytosol)
   Genes: mia:OCU_27120

3. Phsophatidyl-L-serine carboxy-lyase, EC 4.1.1.65
   ps_BS + H+ ⇌ CO2 + Phosphatidylethanolamine  (cytosol)
   Genes: mav:MAV_4713 or mia:OCU_35790 or tpar:AV541_04870

4. Phosphatidylethanolamine phosphatidohydrolase, EC 3.1.4.4
   Phosphatidylethanolamine + H2O ⇌ 1,2-diacyl-sn-glycerol 3-phosphate + H+ + Aminoethanol  (cytosol)
   Genes: nok:FAY22_18905 or meso:BSQ44_02715 or tbd:Tbd_1474

5. Phosphatidylcholine phosphatidohydrolase, EC 3.1.4.4
   Lecithin + H2O ⇌ H+ + Choline + 1,2-diacyl-sn-glycerol 3-phosphate  (cytosol)
   Genes: nok:FAY22_18905 or meso:BSQ44_02715 or tbd:Tbd_1474

6. CTP:phosphatidate cytidyltransferase, EC 2.7.7.41
   CTP + 1,2-diacyl-sn-glycerol 3-phosphate ⇌ PPi + CDP-diacylglycerol  (cytosol)
   Genes: mit:OCO_35600

7. CDPdiacylglycerol:sn-glycerol-3-phosphate 3-phosphatidyltransferase, EC 2.7.8.5
   CDP-diacylglycerol + Glycerol-3-phosphate ⇌ Phosphatidylglycerophosphate + CMP + H+  (cytosol)
   Genes: mmm:W7S_17335 or mmm:W7S_16655

8. Phosphatidylethanolamine 2-acylhydrolase, EC 3.1.1.4
   H2O + Phosphatidylethanolamine ⇌ L-2-Lysophosphatidylethanolamine + Carboxylic acid + H+  (cytosol)
   Genes: lal:AT746_06250

9. L-2-Lysophosphatidylethanolamine aldehydohydrolase, EC 3.1.1.5
   L-1-Lysophosphatidylethanolamine + H2O ⇌ Carboxylic acid + H+ + Glycerophosphoethanolamine  (cytosol)
   Genes: aym:YM304_37040

10. 1-Acyl-sn-glycero-3-phosphoethanolamine aldehydohydrolase, EC 3.1.1.5
   H2O + L-2-Lysophosphatidylethanolamine ⇌ Carboxylic acid + H+ + Glycerophosphoethanolamine  (cytosol)
   Genes: aym:YM304_37040

11. 2-Lysophosphatidylcholine Acylhydrolase, EC 3.1.1.5
   H2O + 2-Lysolecithin ⇌ Carboxylic acid + H+ + Glycerophosphocholine  (cytosol)
   Genes: aym:YM304_37040

12. Sn-Glycero-3-Phosphocholine Glycerophosphohydrolase, EC 3.1.4.2, 3.1.4.46
   Glycerophosphocholine + H2O → H+ + Glycerol-3-phosphate + Choline  (cytosol)
   Genes: dva:DAD186_20950 or mit:OCO_01920 or mia:OCU_04880

13. RXN-6841, EC 1.1.5.3, 1.1.99.5
   Glycerol-3-phosphate + FAD ⇌ Glycerone-phosphate + FADH2  (cytosol)
   Genes: mia:OCU_21920 or mmm:W7S_20675

14. 1.1.1.8-RXN, EC 1.1.1.94
   NAD + Glycerol-3-phosphate ⇌ NADH + H+ + Glycerone-phosphate  (cytosol)
   Genes: mia:OCU_36550 or mit:OCO_44610

15. Glycerol-3-Phosphate Dehydrogenase (Nad(P)+)-(Nadp), EC 1.1.1.94
   NADP + Glycerol-3-phosphate ⇌ NADPH + H+ + Glycerone-phosphate  (cytosol)
   Genes: mia:OCU_36550 or mit:OCO_44610

16. CTP:sn-glycerol-3-phosphate cytidylyltransferase, EC 2.7.7.39
   CTP + Glycerol-3-phosphate ⇌ CDPglycerol + PPi  (cytosol)

17. 2-Acyl-sn-glycero-3-phosphocholine acylhydrolase, EC 3.1.1.5
   3-Lysolecithin + H2O ⇌ H+ + Glycerophosphocholine + Fatty acid  (cytosol)
   Genes: aym:YM304_37040

18. Phosphatidylcholine 2-acylhydrolase, EC 3.1.1.4
   H2O + Lecithin ⇌ 2-Lysolecithin + H+ + Fatty acid  (cytosol)
   Genes: lal:AT746_06250

19. Glycerophosphodiester phosphodiesterase (Glycerophosphoethanolamine), EC 3.1.4.2, 3.1.4.46
   Glycerophosphoethanolamine + H2O → H+ + Glycerol-3-phosphate + Aminoethanol  (cytosol)
   Genes: dva:DAD186_20950 or mit:OCO_01920 or mia:OCU_04880

20. S-Adenosyl-L-methionine:phosphatidylethanolamine N-methyltransferase, EC 2.1.1.17
   S-Adenosyl-L-methionine + Phosphatidylethanolamine ⇌ Phosphatidyl-N-methylethanolamine + S-Adenosyl-homocysteine + H+  (cytosol)
   Genes: chri:DK842_09400

21. S-Adenosyl-L-Methionine:Phosphatidyl-N-Dimethylethanolamine N-Methyltransferase, EC 2.1.1.71
   Phosphatidyl-N-dimethylethanolamine + S-Adenosyl-L-methionine ⇌ S-Adenosyl-homocysteine + H+ + Lecithin  (cytosol)
   Genes: chri:DK842_09400

22. Phosphatidyl-N-Methylethanolamine N-Methyltransferase, EC 2.1.1.71
   S-Adenosyl-L-methionine + Phosphatidyl-N-methylethanolamine ⇌ S-Adenosyl-homocysteine + H+ + Phosphatidyl-N-dimethylethanolamine  (cytosol)
   Genes: chri:DK842_09400

23. Geranylgeranyl Diphosphate:Sn-3-O-(Geranylgeranyl)Glycerol 1-Phosphate Geranylgeranyltransferase, EC 2.5.1.42
   sn-3-O-(Geranylgeranyl)glycerol 1-phosphate + Geranylgeranyl diphosphate → 2,3-Bis-O-(geranylgeranyl)glycerol 1-phosphate + PPi + H+  (cytosol)
   Genes: pbf:CFX0092_A2572

Genes: nok:FAY22_18905, meso:BSQ44_02715, tbd:Tbd_1474, lal:AT746_06250, mia:OCU_21920, mmm:W7S_20675, dva:DAD186_20950, mit:OCO_01920, mia:OCU_04880, xph:XppCFBP6546_13635, mmm:W7S_17335, mmm:W7S_16655, mav:MAV_4713, mia:OCU_35790, tpar:AV541_04870, aym:YM304_37040, mia:OCU_27120, pbf:CFX0092_A2572, mit:OCO_35600, mia:OCU_36550, mit:OCO_44610, chri:DK842_09400